A KEGG organism pathway
Organism: Lactiplantibacillus plantarum ST-III (Prokaryotes > Bacteria > Bacilli > Lactiplantibacillus)
Projected from a reference pathway through KEGG orthologs, so not all of it need apply to this organism.

## Reactions
CDP-choline + (FucNAc4N)1 (GalNAc)2 (Glc)1 (Rib-ol)1 (P)1 (PP-Und)1 => (Cho)1 (FucNAc4N)1 (GalNAc)2 (Glc)1 (Rib-ol)1 (P)2 (PP-Und)1. CDP-choline + G13199 <=> CMP + G13200 (R12821, EC 2.7.8.-). Catalysed by lipopolysaccharide cholinephosphotransferase: licD (LPST_C0662).
di-trans,poly-cis-Undecaprenyl diphosphate => di-trans,poly-cis-Undecaprenyl phosphate. di-trans,poly-cis-Undecaprenyl diphosphate + H2O <=> di-trans,poly-cis-Undecaprenyl phosphate + Orthophosphate (R05627, EC 3.6.1.27). Catalysed by undecaprenyl-diphosphatase: uppP (LPST_C2786).
D-Alanine + (DAG)1 (Glc)2 (GlcNAc)1 (Gro)2 (*)1 (P)2 => (Ala)1 (DAG)1 (Glc)2 (GlcNAc)1 (Gro)2 (*)1 (P)2. ATP + D-Alanine + G13185 <=> AMP + Diphosphate + G13186 (R12812, EC 6.1.1.13). Catalysed by D-alanine--poly(phosphoribitol) ligase subunit 1: dltA (LPST_C1613); membrane protein involved in D-alanine export: dltB (LPST_C1612); D-alanine transfer protein: dltD (LPST_C1610); D-alanine--poly(phosphoribitol) ligase subunit 2: dltC2 (LPST_C1127), dltC1 (LPST_C1611).
D-Alanine + (DAG)1 (Gal)2 (Glc)1 (Gro)2 (*)1 (P)2 => (Ala)1 (DAG)1 (Gal)2 (Glc)1 (Gro)2 (*)1 (P)2. ATP + D-Alanine + G13192 <=> AMP + Diphosphate + G13193 (R12904, EC 6.1.1.13). Catalysed by D-alanine--poly(phosphoribitol) ligase subunit 1: dltA; membrane protein involved in D-alanine export: dltB; D-alanine transfer protein: dltD; D-alanine--poly(phosphoribitol) ligase subunit 2: dltC2, dltC1.
UDP-N-acetyl-D-glucosamine + di-trans,poly-cis-Undecaprenyl phosphate => N-Acetyl-alpha-D-glucosaminyl-diphospho-ditrans,octacis-undecaprenol. UDP-N-acetyl-D-glucosamine + di-trans,poly-cis-Undecaprenyl phosphate <=> N-Acetyl-alpha-D-glucosaminyl-diphospho-ditrans,octacis-undecaprenol + UMP (R12859, EC 2.7.8.33). Catalysed by UDP-GlcNAc:undecaprenyl-phosphate/decaprenyl-phosphate GlcNAc-1-phosphate transferase: tagO (LPST_C0559).
N-Acetyl-alpha-D-glucosaminyl-diphospho-ditrans,octacis-undecaprenol + UDP-N-acetyl-D-mannosamine => N-Acetyl-beta-D-mannosaminyl-(1->4)-N-acetyl-alpha-D-glucosaminyl-diphospho-ditrans,octacis-undecaprenol. UDP-N-acetyl-D-mannosamine + N-Acetyl-alpha-D-glucosaminyl-diphospho-ditrans,octacis-undecaprenol <=> N-Acetyl-beta-D-mannosaminyl-(1->4)-N-acetyl-alpha-D-glucosaminyl-diphospho-ditrans,octacis-undecaprenol + UDP (R06129, EC 2.4.1.187). Catalysed by N-acetylglucosaminyldiphosphoundecaprenol N-acetyl-beta-D-mannosaminyltransferase: tagA (LPST_C0470).
CDP-glycerol + 4-O-[(2R)-1-Glycerophospho]-N-acetyl-beta-D-mannosaminyl-(1->4)-N-acetyl-alpha-D-glucosaminyl-diphospho-ditrans,octacis-undecaprenol => PolyGroP-WTA. n CDP-glycerol + 4-O-[(2R)-1-Glycerophospho]-N-acetyl-beta-D-mannosaminyl-(1->4)-N-acetyl-alpha-D-glucosaminyl-diphospho-ditrans,octacis-undecaprenol <=> n CMP + PolyGroP-WTA (R12861, EC 2.7.8.12). Catalysed by CDP-glycerol glycerophosphotransferase: tagB (LPST_C0952).
PolyGroP-WTA + UDP-D-glucose => alpha-Glycosylated WTA. n UDP-D-glucose + PolyGroP-WTA <=> n UDP + alpha-Glycosylated WTA (R12862, EC 2.4.1.52). Catalysed by poly(glycerol-phosphate) alpha-glucosyltransferase: tagE1 (LPST_C1052), tagE2 (LPST_C1058), tagE3 (LPST_C1059), tagE4 (LPST_C2058), tagE5 (LPST_C2332), tagE6 (LPST_C2333).
D-Alanine + alpha-Glycosylated WTA => (Ala)1 (Glc)1 (GlcNAc)1 (Gro)2 (ManNAc)1 (*)1 (P)2 (PP-Und)1. ATP + D-Alanine + alpha-Glycosylated WTA <=> AMP + Diphosphate + G13180 (R12863, EC 6.1.1.13). Catalysed by D-alanine--poly(phosphoribitol) ligase subunit 1: dltA; membrane protein involved in D-alanine export: dltB; D-alanine transfer protein: dltD; D-alanine--poly(phosphoribitol) ligase subunit 2: dltC2, dltC1.
CDP-ribitol + Und-PP-GlcNAc-ManNAc-GroP-RboP => PolyRboP-WTA. n CDP-ribitol + Und-PP-GlcNAc-ManNAc-GroP-RboP <=> n CMP + PolyRboP-WTA (R12865, EC 2.7.8.47). Catalysed by CDP-ribitol ribitolphosphotransferase / teichoic acid ribitol-phosphate polymerase: tagB2 (LPST_C1461).
D-Alanine + beta-Glycosylated WTA => (Ala)1 (Glc)1 (GlcNAc)1 (Gro)1 (ManNAc)1 (Rib-ol)2 (*)1 (P)3 (PP-Und)1. ATP + D-Alanine + beta-Glycosylated WTA <=> AMP + Diphosphate + G13171 (R12867, EC 6.1.1.13). Catalysed by D-alanine--poly(phosphoribitol) ligase subunit 1: dltA; membrane protein involved in D-alanine export: dltB; D-alanine transfer protein: dltD; D-alanine--poly(phosphoribitol) ligase subunit 2: dltC2, dltC1.
(GlcNAc)1 (Gro)2 (ManNAc)1 (P)2 (PP-Und)1 + CDP-ribitol => (GlcNAc)1 (Gro)2 (ManNAc)1 (Rib-ol)1 (*)1 (P)3 (PP-Und)1. n CDP-ribitol + G13172 <=> n CMP + G13173 (R12869, EC 2.7.8.14). Catalysed by CDP-ribitol ribitolphosphotransferase / teichoic acid ribitol-phosphate polymerase: tagB2.
D-Alanine + alpha-O-GlcNAcylated WTA => (Ala)1 (GlcNAc)2 (Gro)2 (ManNAc)1 (Rib-ol)1 (*)1 (P)3 (PP-Und)1. ATP + D-Alanine + alpha-O-GlcNAcylated WTA <=> AMP + Diphosphate + G13175 (R12871, EC 6.1.1.13). Catalysed by D-alanine--poly(phosphoribitol) ligase subunit 1: dltA; membrane protein involved in D-alanine export: dltB; D-alanine transfer protein: dltD; D-alanine--poly(phosphoribitol) ligase subunit 2: dltC2, dltC1.
D-Alanine + beta-O-GlcNAcylated WTA => (Ala)1 (GlcNAc)2 (Gro)2 (ManNAc)1 (Rib-ol)1 (*)1 (P)3 (PP-Und)1. ATP + D-Alanine + beta-O-GlcNAcylated WTA <=> AMP + Diphosphate + G13177 (R12873, EC 6.1.1.13). Catalysed by D-alanine--poly(phosphoribitol) ligase subunit 1: dltA; membrane protein involved in D-alanine export: dltB; D-alanine transfer protein: dltD; D-alanine--poly(phosphoribitol) ligase subunit 2: dltC2, dltC1.
D-Alanine + (GlcNAc)2 (Gro)2 (ManNAc)1 (Rib-ol)1 (*)1 (P)3 (PP-Und)1 => (Ala)1 (GlcNAc)2 (Gro)2 (ManNAc)1 (Rib-ol)1 (*)1 (P)3 (PP-Und)1. ATP + D-Alanine + G13178 <=> AMP + Diphosphate + G13179 (R12875, EC 6.1.1.13). Catalysed by D-alanine--poly(phosphoribitol) ligase subunit 1: dltA; membrane protein involved in D-alanine export: dltB; D-alanine transfer protein: dltD; D-alanine--poly(phosphoribitol) ligase subunit 2: dltC2, dltC1.
Phosphatidylglycerol + Glc2-DAG => GroP-Glc2DAG. Phosphatidylglycerol + Glc2-DAG <=> 1,2-Diacyl-sn-glycerol + GroP-Glc2DAG (R12900, EC 2.7.8.20). Catalysed by lipoteichoic acid synthase: LPST_C1041, LPST_C2125.
Phosphatidylglycerol + GroP-Glc2DAG => Polyglycerolphosphate lipoteichoic acid. n Phosphatidylglycerol + GroP-Glc2DAG <=> n 1,2-Diacyl-sn-glycerol + Polyglycerolphosphate lipoteichoic acid (R12901). Catalysed by lipoteichoic acid synthase: LPST_C1041, LPST_C2125.
UDP-D-glucose + 1,2-Diacyl-sn-glycerol => alpha-Glc-DAG. UDP-D-glucose + 1,2-Diacyl-sn-glycerol <=> UDP + alpha-Glc-DAG (R12902, EC 2.4.1.337). Catalysed by 1,2-diacylglycerol 3-alpha-glucosyltransferase: LPST_C1035.
UDP-D-galactose + alpha-Glc-DAG => GalGlc-DAG. UDP-D-galactose + alpha-Glc-DAG <=> UDP + GalGlc-DAG (R12903, EC 2.4.1.-). Catalysed by 1,2-diacylglycerol-3-alpha-glucose alpha-1,2-galactosyltransferase: LPST_C1036.
Phosphatidylglycerol + GroP-Gal-Glc-DAG => Polyglycerolphosphate lipoteichoic acid. n Phosphatidylglycerol + GroP-Gal-Glc-DAG <=> n 1,2-Diacyl-sn-glycerol + Polyglycerolphosphate lipoteichoic acid (R12813). Catalysed by lipoteichoic acid synthase: LPST_C1041, LPST_C2125.

## Other genes on the map
LPST_C0237: transcription regulator [K01005; EC 2.7.8.-]
LPST_C0496: transcription regulator [K01005; EC 2.7.8.-]
LPST_C0802: transcription regulator [K01005; EC 2.7.8.-]
LPST_C1660: transcription regulator [K01005; EC 2.7.8.-]

The pathway described above: Teichoic acid biosynthesis - Lactiplantibacillus plantarum ST-III
KEGG pathway lps00552
Class: Metabolism > Glycan biosynthesis and metabolism
